Nostoc-punctiforme (paromita98/RECONSTRUCTION-OF-GENOME-SCALE-METABOLIC-MODEL): (R)- and (S)-3-hydroxybutanoate biosynthesis (engineered)
Organism: Nostoc punctiforme
30 reactions and 4 genes.

1. Acetyl-CoA:acetyl-CoA C-acetyltransferase (rxn00178_c0), EC 2.3.1.16, 2.3.1.9
   2 Acetyl-CoA <=> CoA + Acetoacetyl-CoA  (cytosol)
   KEGG R00238; MetaNetX MNXR95194

2. (S)-3-Hydroxybutanoyl-CoA:NAD+ oxidoreductase (rxn01451_c0), EC 1.1.1.35
   NAD + (S)-3-Hydroxybutyryl-CoA <=> H+ + NADH + Acetoacetyl-CoA  (cytosol)
   Genes: NC_010628_1_4313348_4312551
   KEGG R01975; MetaNetX MNXR100541

3. (R)-3-Hydroxybutanoyl-CoA:NADP+ oxidoreductase (rxn01453_c0), EC 1.1.1.36
   H+ + NADPH + Acetoacetyl-CoA => NADP + (R)-3-Hydroxybutanoyl-CoA  (cytosol)
   Genes: NC_010628_1_2895651_2896391 or NC_010628_1_6892136_6891249
   KEGG R01977; MetaNetX MNXR107256

4. (S)-3-Hydroxybutanoyl-CoA:NADP+ oxidoreductase (rxn03861_c0), EC 1.1.1.36
   2 H+ + NADPH + Acetoacetyl-CoA => NADP + 3-Hydroxybutanoyl-CoA  (cytosol)
   Genes: NC_010628_1_2895651_2896391 or NC_010628_1_4313345_4312551 or NC_010628_1_6892136_6891249
   KEGG R05576; MetaNetX MNXR109694

5. 3_Hydroxybutyryl_CoA_reductase (rxn11381_c0), EC 1.1.1.36
   NAD + M_3_Hydroxybutyryl_CoA <=> 2 H+ + NADH + Acetoacetyl-CoA  (cytosol)
   Genes: NC_010628_1_2895651_2896391 or NC_010628_1_6892136_6891249

6. butanoyl-CoA:acetyl-CoA C-butanoyltransferase (rxn00874_c0), EC 2.3.1.16
   Acetyl-CoA + Butyryl-CoA <=> CoA + 3-Oxohexanoyl-CoA  (cytosol)
   KEGG R01177; MetaNetX MNXR95196

7. (S)-Hydroxyhexanoyl-CoA:NAD+ oxidoreductase (rxn03249_c0), EC 1.1.1.35
   NAD + (S)-Hydroxyhexanoyl-CoA <=> H+ + NADH + 3-Oxohexanoyl-CoA  (cytosol)
   Genes: NC_010628_1_4313348_4312551
   KEGG R04748; MetaNetX MNXR100543

8. (3R)-3-Hydroxyacyl-CoA:NADP+ oxidoreductase (rxn12770_c0), EC 1.1.1.36
   H+ + NADPH + 3-Oxohexanoyl-CoA <=> NADP + (R)-Hydroxyhexanoyl-CoA  (cytosol)
   Genes: NC_010628_1_2895651_2896391 or NC_010628_1_6892136_6891249

9. (S)-3-Hydroxyhexadecanoyl-CoA:NAD+ oxidoreductase (rxn03239_c0), EC 1.1.1.35
   NAD + (S)-3-Hydroxyhexadecanoyl-CoA <=> H+ + NADH + 3-Oxopalmitoyl-CoA  (cytosol)
   Genes: NC_010628_1_4313348_4312551
   KEGG R04737; MetaNetX MNXR100548

10. (S)-3-Hydroxydodecanoyl-CoA:NAD+ oxidoreductase (rxn03242_c0), EC 1.1.1.35
   NAD + (S)-3-Hydroxydodecanoyl-CoA <=> H+ + NADH + 3-Oxododecanoyl-CoA  (cytosol)
   Genes: NC_010628_1_4313348_4312551
   KEGG R04741; MetaNetX MNXR100546

11. (R)-Hydroxyacyl-CoA:NADP oxidoreductase (rxn12768_c0), EC 1.1.1.36
   H+ + NADPH + 3-Oxododecanoyl-CoA <=> NADP + (R)-3-Hydroxydodecanoyl-CoA  (cytosol)
   Genes: NC_010628_1_2895651_2896391 or NC_010628_1_6892136_6891249

12. (S)-Hydroxydecanoyl-CoA:NAD+ oxidoreductase (rxn03244_c0), EC 1.1.1.35
   NAD + (S)-Hydroxydecanoyl-CoA <=> H+ + NADH + 3-Oxodecanoyl-CoA  (cytosol)
   Genes: NC_010628_1_4313348_4312551
   KEGG R04743; MetaNetX MNXR100545

13. (3R)-3-Hydroxyacyl-CoA:NADP+ oxidoreductase (rxn12767_c0), EC 1.1.1.36
   H+ + NADPH + 3-Oxodecanoyl-CoA <=> NADP + (R)-Hydroxydecanoyl-CoA  (cytosol)
   Genes: NC_010628_1_2895651_2896391 or NC_010628_1_6892136_6891249

14. (S)-Hydroxyoctanoyl-CoA:NAD+ oxidoreductase (rxn03246_c0), EC 1.1.1.35
   NAD + (S)-Hydroxyoctanoyl-CoA <=> H+ + NADH + 3-Oxooctanoyl-CoA  (cytosol)
   Genes: NC_010628_1_4313348_4312551
   KEGG R04745; MetaNetX MNXR100544

15. (3R)-3-Hydroxyacyl-CoA:NADP+ oxidoreductase (rxn12771_c0), EC 1.1.1.36
   H+ + NADPH + 3-Oxooctanoyl-CoA <=> NADP + (R)-Hydroxyoctanoyl-CoA  (cytosol)
   Genes: NC_010628_1_2895651_2896391 or NC_010628_1_6892136_6891249

16. 3alpha,7alpha,24-trihydroxy-5beta-cholestanoyl-CoA:NAD+ oxidoreductase (rxn03287_c0), EC 1.1.1.35
   NAD + 3alpha,7alpha,24-Trihydroxy-5beta-cholestanoyl-CoA <=> H+ + NADH + 3alpha,7alpha-Dihydroxy-5beta-24-oxocholestanoyl-CoA  (cytosol)
   Genes: NC_010628_1_4313348_4312551
   KEGG R04810; MetaNetX MNXR109134

17. 3alpha,7alpha,12alpha,24-tetrahydroxy-5beta-cholestanoyl-CoA:NAD+ oxidoreductase (rxn03289_c0), EC 1.1.1.35
   NAD + 3alpha,7alpha,12alpha,24-Tetrahydroxy-5beta-cholestanoyl-CoA <=> H+ + NADH + 3alpha,7alpha,12alpha-Trihydroxy-5beta-24-oxocholestanoyl-CoA  (cytosol)
   Genes: NC_010628_1_4313348_4312551
   KEGG R04812; MetaNetX MNXR109136

18. 3alpha,7alpha,12alpha,24-tetrahydroxy-5beta-cholestanoyl-CoA:NAD+ oxidoreductase (rxn15495_c0), EC 1.1.1.35
   NAD + (24R,25R)-3alpha,7alpha,12alpha,24-Tetrahydroxy-5beta-cholestan-26- oyl-CoA <=> H+ + NADH + 3alpha,7alpha,12alpha-Trihydroxy-5beta-24-oxocholestanoyl-CoA  (cytosol)
   Genes: NC_010628_1_4313348_4312551

19. (3S)-3-Hydroxyacyl-CoA:NAD+ oxidoreductase (rxn03860_c0), EC 1.1.1.35
   NAD + (Hydroxymethylphenyl)succinyl-CoA <=> H+ + NADH + Benzoylsuccinyl-CoA  (cytosol)
   Genes: NC_010628_1_4313348_4312551
   KEGG R05575; MetaNetX MNXR109693

20. (S)-3-hydroxyacyl-CoA:NAD+ oxidoreductase (rxn04750_c0), EC 1.1.1.35
   H+ + NADH + 3-Oxoadipyl-CoA => NAD + (3S)-3-Hydroxyadipyl-CoA  (cytosol)
   Genes: NC_010628_1_4313348_4312551
   KEGG R06941; MetaNetX MNXR100555

21. (3S)-3-Hydroxyacyl-CoA:NAD+ oxidoreductase (rxn06037_c0), EC 1.1.1.35
   NAD + (S)-3-Hydroxyacyl-CoA <=> H+ + NADH + 3-Oxoacyl-CoA  (cytosol)
   Genes: NC_010628_1_4313348_4312551
   KEGG R01778; MetaNetX MNXR100551

22. (3R)-3-Hydroxyacyl-CoA:NADP+ oxidoreductase (rxn06038_c0), EC 1.1.1.36
   NADP + (R)-3-Hydroxyacyl-CoA <=> H+ + NADPH + 3-Oxoacyl-CoA  (cytosol)
   Genes: NC_010628_1_2895651_2896391 or NC_010628_1_6892136_6891249
   KEGG R01779; MetaNetX MNXR107165

23. (S)-3-Hydroxytetradecanoyl-CoA:NAD+ oxidoreductase (rxn06777_c0), EC 1.1.1.35
   H+ + NADH + 3-Oxotetradecanoyl-CoA => NAD + (S)-3-Hydroxytetradecanoyl-CoA  (cytosol)
   Genes: NC_010628_1_4313348_4312551
   KEGG R04739; MetaNetX MNXR100547

24. rxn07680 (rxn07680_c0), EC 1.1.1.35
   NAD + 3-Hydroxy-OPC8-CoA <=> H+ + NADH + 3-Oxo-OPC8-CoA  (cytosol)
   Genes: NC_010628_1_4313348_4312551
   KEGG R07890; MetaNetX MNXR111473

25. rxn07684 (rxn07684_c0), EC 1.1.1.35
   NAD + 3-Hydroxy-OPC6-CoA <=> H+ + NADH + 3-Oxo-OPC6-CoA  (cytosol)
   Genes: NC_010628_1_4313348_4312551
   KEGG R07894; MetaNetX MNXR111477

26. rxn07688 (rxn07688_c0), EC 1.1.1.35
   NAD + 3-Hydroxy-OPC4-CoA <=> H+ + NADH + 3-Oxo-OPC4-CoA  (cytosol)
   Genes: NC_010628_1_4313348_4312551
   KEGG R07898; MetaNetX MNXR111481

27. 3-hydroxy-5-methylhex-4-enoyl-CoA:NAD+ oxidoreductase (rxn07883_c0), EC 1.1.1.35
   NAD + 3-Hydroxy-5-methylhex-4-enoyl-CoA <=> H+ + NADH + 5-Methyl-3-oxo-4-hexenoyl-CoA  (cytosol)
   Genes: NC_010628_1_4313348_4312551
   KEGG R08094; MetaNetX MNXR111673

28. 3-hydroxyacyl-CoA dehydrogenase (3-oxooctadecanoyl-CoA) (rxn08700_c0), EC 1.1.1.35
   NAD + (S)-3-Hydroxyoctadecanoyl-CoA => H+ + NADH + 3-Oxostearoyl-CoA  (cytosol)
   Genes: NC_010628_1_4313348_4312551

29. (3R)-3-Hydroxyacyl-CoA:NADP+ oxidoreductase (rxn12769_c0), EC 1.1.1.36
   H+ + NADPH + 3-Oxotetradecanoyl-CoA <=> NADP + (R)-3-hydroxytetradecanoyl-coa  (cytosol)
   Genes: NC_010628_1_2895651_2896391 or NC_010628_1_6892136_6891249

30. 3-Hydroxy-2-methylpropanoate:NAD+ oxidoreductase (rxn15510_c0), EC 1.1.1.35
   NAD + (2R)-3-hydroxy-2-methylpropanoate <=> H+ + NADH + (2S)-2-methyl-3-oxopropanoate  (cytosol)
   Genes: NC_010628_1_4313348_4312551

Genes: NC_010628_1_4313348_4312551, NC_010628_1_2895651_2896391, NC_010628_1_6892136_6891249, NC_010628_1_4313345_4312551